One subsystem of Path2Models BMID000000140424, a genome-scale metabolic model of Synechococcus sp. (strain JA-2-3B'a(2-13)): 16 reactions and 14 genes.
The model assigns no subsystems; reactions are grouped by the KEGG pathway of their KEGG reaction, so a group may be only a fragment of its pathway. Arrows are two-way because the pipeline did not curate directions.

1. 7,8-dihydropteroate:L-glutamate ligase (ADP-forming), EC 6.3.2.12, 6.3.2.17
   H(+) + dihydrofolate(2-) + ADP + phosphate ⇌ ATP + L-glutamate + 7,8-dihydropteroate  (intracellular)
   Genes: CYB_1382
   KEGG R02237

2. 2-amino-4-hydroxy-6-hydroxymethyl-7,8-dihydropteridine-diphosphate:4-aminobenzoate 2-amino-4-hydroxydihydropteridine-6-methenyltransferase, EC 2.5.1.15
   2-Amino-4-hydroxy-6-hydroxymethyl-7,8-dihydropteridine diphosphate + 4-aminobenzoate ⇌ diphosphate(3-) + 7,8-dihydropteroate  (intracellular)
   Genes: CYB_2922
   KEGG R03067

3. 2-amino-4-hydroxy-6-hydroxymethyl-7,8-dihydropteridine:4-aminobenzoate 2-amino-4-hydroxydihydropteridine-6-methenyltransferase, EC 2.5.1.15
   H2O + 7,8-dihydropteroate ⇌ 4-aminobenzoate + 2-amino-6-(hydroxymethyl)-7,8-dihydropteridin-4-ol  (intracellular)
   Genes: CYB_2922
   KEGG R03066

4. ATP:2-amino-4-hydroxy-6-hydroxymethyl-7,8-dihydropteridine 6'-pyrophosphotransferase, EC 2.7.6.3
   H(+) + 2-Amino-4-hydroxy-6-hydroxymethyl-7,8-dihydropteridine diphosphate + AMP ⇌ ATP + 2-amino-6-(hydroxymethyl)-7,8-dihydropteridin-4-ol  (intracellular)
   Genes: CYB_2920
   KEGG R03503

5. 2-amino-4-hydroxy-6-(D-erythro-1,2,3-trihydroxypropyl)-7,8-dihydropteridine glycolaldehyde-lyase, EC 4.1.2.25
   7,8-dihydroneopterin ⇌ glycolaldehyde + 2-amino-6-(hydroxymethyl)-7,8-dihydropteridin-4-ol  (intracellular)
   Genes: CYB_1408 or CYB_2921
   KEGG R03504

6. GTP 8,9-lyase (cyclic pyranopterin monophosphate-forming), EC 4.1.99.18
   H2O + GTP ⇌ diphosphate(3-) + cyclic pyranopterin monophosphate hydrate  (intracellular)
   Genes: CYB_2799 or CYB_2860
   KEGG R09394

7. R09395
   cyclic pyranopterin monophosphate hydrate + 2 a sulfur acceptor ⇌ Molybdopterin  (intracellular)
   Genes: CYB_1444 or CYB_2203 or CYB_2818
   KEGG R09395

8. Tetrahydrofolyl-[Glu](n):L-glutamate gamma-ligase (ADP-forming), EC 6.3.2.17
   Tetrahydrofolyl-[Glu](n) + ATP + L-glutamate ⇌ Tetrahydrofolyl-[Glu](n) + ADP + phosphate  (intracellular)
   Genes: CYB_1382
   KEGG R04241

9. Tetrahydrofolate:L-glutamate gamma-ligase (ADP-forming), EC 6.3.2.17
   ATP + (6S)-5,6,7,8-tetrahydrofolate + L-glutamate ⇌ a tetrahydrofolate-glutamate + ADP + phosphate  (intracellular)
   Genes: CYB_1382
   KEGG R00942

10. GTP 8,9-hydrolase, EC 3.5.4.16
   H(+) + H2O + GTP ⇌ Formamidopyrimidine nucleoside triphosphate  (intracellular)
   Genes: CYB_0188
   KEGG R00428

11. formamidopyrimidine nucleoside triphosphate amidohydrolase, EC 3.5.4.16
   H2O + Formamidopyrimidine nucleoside triphosphate ⇌ 2 H(+) + formate + triaminopyrimidine triphosphate  (intracellular)
   Genes: CYB_0188
   KEGG R05046

12. 2,5-Diaminopyrimidine nucleoside triphosphate mutase, EC 3.5.4.16
   H(+) + triaminopyrimidine triphosphate ⇌ 2,5-Diamino-6-(5'-triphosphoryl-3',4'-trihydroxy-2'-oxopentyl)- amino-4-oxopyrimidine  (intracellular)
   Genes: CYB_0188
   KEGG R05048

13. 2-Amino-4-hydroxy-6-(erythro-1,2,3-trihydroxypropyl) dihydropteridine triphosphate hydrolase, EC 3.5.4.16
   H(+) + H2O + 7,8-dihydroneopterin 3'-triphosphate(4-) ⇌ 2,5-Diamino-6-(5'-triphosphoryl-3',4'-trihydroxy-2'-oxopentyl)- amino-4-oxopyrimidine  (intracellular)
   Genes: CYB_0188
   KEGG R04639

14. 2-Amino-4-hydroxy-6-(erythro-1,2,3-trihydroxypropyl) dihydropteridine triphosphate phosphohydrolase (alkaline optimum), EC 3.1.3.1
   3 H2O + 7,8-dihydroneopterin 3'-triphosphate(4-) ⇌ 2 H(+) + 3 phosphate + 7,8-dihydroneopterin  (intracellular)
   Genes: CYB_0684 or CYB_1198
   KEGG R04620

15. 2-amino-4-hydroxy-6-(erythro-1,2,3-trihydroxypropyl) dihydropteridine triphosphate lyase, EC 4.2.3.12
   H(+) + triphosphate(4-) + 6-pyruvoyl-5,6,7,8-tetrahydropterin ⇌ H(+) + 7,8-dihydroneopterin 3'-triphosphate(4-)  (intracellular)
   Genes: CYB_0675
   KEGG R04286

16. 7,8-dihydroneopterin 3'-triphosphate acetaldehyde-lyase (6-carboxy-5,6,7,8-tetrahydropterin and triphosphate-forming), EC 4.1.2.50
   H(+) + H2O + 7,8-dihydroneopterin 3'-triphosphate(4-) ⇌ 2 H(+) + 6-carboxy-5,6,7,8-tetrahydropterin + triphosphate(4-) + acetaldehyde  (intracellular)
   Genes: CYB_0675
   KEGG R09959

Genes: CYB_1382, CYB_2922, CYB_2920, CYB_1408, CYB_2921, CYB_0188, CYB_0684, CYB_1198, CYB_0675, CYB_2799, CYB_2860, CYB_1444, CYB_2203, CYB_2818

Subsystem: Folate biosynthesis